A KEGG organism pathway
Organism: Corynebacterium pseudotuberculosis 1/06-A (Prokaryotes > Bacteria > Actinomycetota > Corynebacterium)
Derived from the reference map by orthology, which does not show that the pathway is active here.

Reactions
* L-Glutamate => gamma-L-Glutamyl-L-cysteine. ATP + L-Glutamate + L-Cysteine <=> ADP + Orthophosphate + gamma-L-Glutamyl-L-cysteine (R00894, EC 6.3.2.2). Catalysed by glutamate---cysteine ligase / carboxylate-amine ligase: Cp106_1778.
* Glutathione => Glutathione disulfide. Hydrogen peroxide + 2 Glutathione <=> Glutathione disulfide + 2 H2O (R00274, EC 1.11.1.9). Catalysed by glutathione peroxidase: Cp106_1688.
* Cys-Gly => Glycine + L-Cysteine. Cys-Gly + H2O <=> L-Cysteine + Glycine (R00899, EC 3.4.11.1). Catalysed by leucyl aminopeptidase: pepB (Cp106_1417).
* R-S-Cysteinylglycine => S-Substituted L-cysteine + Glycine. R-S-Cysteinylglycine + H2O <=> S-Substituted L-cysteine + Glycine (R04951, EC 3.4.11.1). Catalysed by leucyl aminopeptidase: pepB.
* NADP+ => NADPH. Isocitrate + NADP+ <=> 2-Oxoglutarate + CO2 + NADPH + H+ (R00267, EC 1.1.1.42). Catalysed by isocitrate dehydrogenase: icd (Cp106_0447).
* NADP+ => NADPH. 6-Phospho-D-gluconate + NADP+ <=> D-Ribulose 5-phosphate + CO2 + NADPH + H+ (R01528, EC 1.1.1.44). Catalysed by 6-phosphogluconate dehydrogenase: gnd (Cp106_0987).
* NADP+ => NADPH. beta-D-Glucose 6-phosphate + NADP+ <=> D-Glucono-1,5-lactone 6-phosphate + NADPH + H+ (R02736, EC 1.1.1.363, 1.1.1.49). Catalysed by glucose-6-phosphate 1-dehydrogenase: zwf (Cp106_1082).

Name of this pathway: Glutathione metabolism - Corynebacterium pseudotuberculosis 1/06-A
KEGG pathway cod00480
Class: Metabolism > Metabolism of other amino acids
